One subsystem of AGORA2 Bacillus cereus BDRD ST26, a genome-scale metabolic model of Bacillus cereus BDRD ST26, version 2.01: 199 reactions and 235 genes (part 2 of 2).

- ATP [cytosol] + Glycyl-L-glutamate [extracellular space] + H2O [cytosol] → ADP [cytosol] + Glycyl-L-glutamate [cytosol] + H+ [cytosol] + phosphate [cytosol]. Glycyl-L-glutamate transport via ABC system, encoded by (BCERE0013_RS05820 or BCERE0013_RS01150 or BCERE0013_RS00860) or (BCERE0013_RS05810 or BCERE0013_RS11230 or BCERE0013_RS05410 or BCERE0013_RS04040 or BCERE0013_RS10545 or BCERE0013_RS00870 or BCERE0013_RS01140) or (BCERE0013_RS03210 or BCERE0013_RS00865 or BCERE0013_RS05815 or BCERE0013_RS01145) or (BCERE0013_RS00835 or BCERE0013_RS09655 or BCERE0013_RS05830 or BCERE0013_RS00840 or BCERE0013_RS08725 or BCERE0013_RS00855 or BCERE0013_RS12755 or BCERE0013_RS16575 or BCERE0013_RS04285 or BCERE0013_RS01130 or BCERE0013_RS16570 or BCERE0013_RS05800 or BCERE0013_RS03190 or BCERE0013_RS01125).
- Glycylleucine [extracellular space] + H+ [extracellular space] → Glycylleucine [cytosol] + H+ [cytosol]. Transport of Glycylleucine by the Apical Pept1 Amino Acid Transporters, encoded by (BCERE0013_RS05820 or BCERE0013_RS00860 or BCERE0013_RS01150) or (BCERE0013_RS01140 or BCERE0013_RS00870 or BCERE0013_RS04040 or BCERE0013_RS10545 or BCERE0013_RS05410 or BCERE0013_RS05810 or BCERE0013_RS11230) or (BCERE0013_RS03210 or BCERE0013_RS05815 or BCERE0013_RS01145 or BCERE0013_RS00865) or (BCERE0013_RS05830 or BCERE0013_RS00835 or BCERE0013_RS09655 or BCERE0013_RS16575 or BCERE0013_RS04285 or BCERE0013_RS01130 or BCERE0013_RS16570 or BCERE0013_RS00840 or BCERE0013_RS08725 or BCERE0013_RS00855 or BCERE0013_RS12755 or BCERE0013_RS05800 or BCERE0013_RS03190 or BCERE0013_RS01125).
- ATP [cytosol] + Glycyl-L-methionine [extracellular space] + H2O [cytosol] → ADP [cytosol] + Glycyl-L-methionine [cytosol] + H+ [cytosol] + phosphate [cytosol]. Glycyl-L-methionine transport via ABC system, encoded by (BCERE0013_RS05820 or BCERE0013_RS01150 or BCERE0013_RS00860) or (BCERE0013_RS01140 or BCERE0013_RS00870 or BCERE0013_RS10545 or BCERE0013_RS04040 or BCERE0013_RS05410 or BCERE0013_RS11230 or BCERE0013_RS05810) or (BCERE0013_RS05815 or BCERE0013_RS01145 or BCERE0013_RS00865 or BCERE0013_RS03210) or (BCERE0013_RS16570 or BCERE0013_RS16575 or BCERE0013_RS04285 or BCERE0013_RS01130 or BCERE0013_RS12755 or BCERE0013_RS00840 or BCERE0013_RS08725 or BCERE0013_RS00855 or BCERE0013_RS05830 or BCERE0013_RS09655 or BCERE0013_RS00835 or BCERE0013_RS03190 or BCERE0013_RS01125 or BCERE0013_RS05800).
- ATP [cytosol] + Glycylphenylalanine [extracellular space] + H2O [cytosol] → ADP [cytosol] + Glycylphenylalanine [cytosol] + H+ [cytosol] + phosphate [cytosol]. Glycyl-L-phenylalanine transport via ABC system, encoded by (BCERE0013_RS00860 or BCERE0013_RS01150 or BCERE0013_RS05820) or (BCERE0013_RS11230 or BCERE0013_RS05810 or BCERE0013_RS05410 or BCERE0013_RS10545 or BCERE0013_RS04040 or BCERE0013_RS00870 or BCERE0013_RS01140) or (BCERE0013_RS03210 or BCERE0013_RS00865 or BCERE0013_RS05815 or BCERE0013_RS01145) or (BCERE0013_RS03190 or BCERE0013_RS01125 or BCERE0013_RS05800 or BCERE0013_RS12755 or BCERE0013_RS08725 or BCERE0013_RS00855 or BCERE0013_RS00840 or BCERE0013_RS16570 or BCERE0013_RS16575 or BCERE0013_RS01130 or BCERE0013_RS04285 or BCERE0013_RS09655 or BCERE0013_RS00835 or BCERE0013_RS05830).
- ATP [cytosol] + Glycylproline [extracellular space] + H2O [cytosol] → ADP [cytosol] + Glycylproline [cytosol] + H+ [cytosol] + phosphate [cytosol]. Glycyl-L-proline transport via ABC system, encoded by (BCERE0013_RS05820 or BCERE0013_RS00860 or BCERE0013_RS01150) or (BCERE0013_RS00870 or BCERE0013_RS01140 or BCERE0013_RS04040 or BCERE0013_RS10545 or BCERE0013_RS05410 or BCERE0013_RS05810 or BCERE0013_RS11230) or (BCERE0013_RS03210 or BCERE0013_RS05815 or BCERE0013_RS01145 or BCERE0013_RS00865) or (BCERE0013_RS03190 or BCERE0013_RS01125 or BCERE0013_RS05800 or BCERE0013_RS08725 or BCERE0013_RS00855 or BCERE0013_RS00840 or BCERE0013_RS12755 or BCERE0013_RS16575 or BCERE0013_RS04285 or BCERE0013_RS01130 or BCERE0013_RS16570 or BCERE0013_RS00835 or BCERE0013_RS09655 or BCERE0013_RS05830).
- ATP [cytosol] + Glycyl-L-tyrosine [extracellular space] + H2O [cytosol] → ADP [cytosol] + Glycyl-L-tyrosine [cytosol] + H+ [cytosol] + phosphate [cytosol]. Glycyl-L-tyrosine transport via ABC system, encoded by (BCERE0013_RS00860 or BCERE0013_RS01150 or BCERE0013_RS05820) or (BCERE0013_RS04040 or BCERE0013_RS10545 or BCERE0013_RS01140 or BCERE0013_RS00870 or BCERE0013_RS05810 or BCERE0013_RS11230 or BCERE0013_RS05410) or (BCERE0013_RS01145 or BCERE0013_RS05815 or BCERE0013_RS00865 or BCERE0013_RS03210) or (BCERE0013_RS05800 or BCERE0013_RS03190 or BCERE0013_RS01125 or BCERE0013_RS09655 or BCERE0013_RS00835 or BCERE0013_RS05830 or BCERE0013_RS12755 or BCERE0013_RS08725 or BCERE0013_RS00840 or BCERE0013_RS00855 or BCERE0013_RS16570 or BCERE0013_RS01130 or BCERE0013_RS16575 or BCERE0013_RS04285).
- H2O [extracellular space] ⇌ H2O [cytosol]. H2O Transport via Diffusion, no gene assigned.
- Hydrogen sulfide [extracellular space] ⇌ Hydrogen sulfide [cytosol]. h2s transport (diffusion), no gene assigned.
- ATP [cytosol] + H2O [cytosol] + Protoheme [extracellular space] → ADP [cytosol] + H+ [cytosol] + Protoheme [cytosol] + phosphate [cytosol]. Heme transport via ABC system (EC 3.6.3.41), no gene assigned.
- ATP [cytosol] + H2O [cytosol] + hexanesulfonate [extracellular space] → ADP [cytosol] + H+ [cytosol] + hexanesulfonate [cytosol] + phosphate [cytosol]. hexanesulfonate transport via ABC system, encoded by BCERE0013_RS12595 and BCERE0013_RS12585 and BCERE0013_RS12590.
- ATP [cytosol] + H2O [cytosol] + Hg2+ [cytosol] → ADP [cytosol] + H+ [cytosol] + Hg2+ [extracellular space] + phosphate [cytosol]. Mercury (Hg+2) ABC transporter, encoded by BCERE0013_RS02290.
- H+ [extracellular space] + L-histidine [extracellular space] ⇌ H+ [cytosol] + L-histidine [cytosol]. L-histidine reversible transport via proton symport, no gene assigned.
- Hypoxanthine [extracellular space] → Hypoxanthine [cytosol]. Hypoxanthine transport irreversible, encoded by BCERE0013_RS03375 or BCERE0013_RS03650.
- ATP [cytosol] + H2O [cytosol] + L-isoleucine [extracellular space] → ADP [cytosol] + H+ [cytosol] + L-isoleucine [cytosol] + phosphate [cytosol]. L-isoleucine transport via ABC system, encoded by 526975.3.2815_26.peg or 526975.3.2816_23.peg or 526975.3.2817_24.peg or 526975.3.2818_25.peg or 526975.3.2819_22.peg.
- H+ [extracellular space] + L-isoleucine [extracellular space] ⇌ H+ [cytosol] + L-isoleucine [cytosol]. L-isoleucine reversible transport via proton symport, encoded by BCERE0013_RS09760 or BCERE0013_RS21915 or BCERE0013_RS03355 or BCERE0013_RS07085 or BCERE0013_RS04045 or BCERE0013_RS09325.
- L-isoleucine [extracellular space] + Sodium [extracellular space] → L-isoleucine [cytosol] + Sodium [cytosol]. Transport of L-Isoleucine  via Sodium Symport, encoded by 526975.3.1396_27.peg or 526975.3.1397_28.peg or 526975.3.1575_27.peg or 526975.3.2283_27.peg or 526975.3.2836_27.peg or 526975.3.2926_27.peg or 526975.3.5563_27.peg.
- H+ [extracellular space] + Inosine [extracellular space] ⇌ H+ [cytosol] + Inosine [cytosol]. Inosine Transport in via Proton Symport, Reversible, encoded by BCERE0013_RS24965.
- ATP [cytosol] + H2O [cytosol] + Isethionic acid [extracellular space] → ADP [cytosol] + H+ [cytosol] + Isethionic acid [cytosol] + phosphate [cytosol]. isethionate transport via ABC system, encoded by BCERE0013_RS12590 and BCERE0013_RS12585 and BCERE0013_RS12595.
- Isoniazid [extracellular space] ⇌ Isoniazid [cytosol]. Isoniazid permease, no gene assigned.
- L-cysteate(1-) [extracellular space] + ATP [cytosol] + H2O [cytosol] → L-cysteate(1-) [cytosol] + ADP [cytosol] + H+ [cytosol] + phosphate [cytosol]. L-cysteate transport via ABC system, encoded by BCERE0013_RS12595 and BCERE0013_RS12590 and BCERE0013_RS12585.
- ATP [cytosol] + H2O [cytosol] + L-leucine [extracellular space] → ADP [cytosol] + H+ [cytosol] + L-leucine [cytosol] + phosphate [cytosol]. L-leucine transport via ABC system, encoded by 526975.3.2815_26.peg or 526975.3.2816_23.peg or 526975.3.2817_24.peg or 526975.3.2818_25.peg or 526975.3.2819_22.peg.
- H+ [extracellular space] + L-leucine [extracellular space] ⇌ H+ [cytosol] + L-leucine [cytosol]. L-leucine reversible transport via proton symport, encoded by BCERE0013_RS07085 or BCERE0013_RS21915 or BCERE0013_RS03355 or BCERE0013_RS09325 or BCERE0013_RS04045 or BCERE0013_RS09760.
- L-leucine [extracellular space] + Sodium [extracellular space] → L-leucine [cytosol] + Sodium [cytosol]. Transport of L-Leucine via Sodium Symport, encoded by 526975.3.1396_27.peg or 526975.3.1397_28.peg or 526975.3.1575_27.peg or 526975.3.2283_27.peg or 526975.3.2836_27.peg or 526975.3.2926_27.peg or 526975.3.5563_27.peg.
- H+ [extracellular space] + L-lysine [cytosol] → H+ [cytosol] + L-lysine [extracellular space]. L-lysine transport out via proton antiport (cytoplasm to extracellular), encoded by BCERE0013_RS09375 or BCERE0013_RS07875 or BCERE0013_RS11455.
- H+ [extracellular space] + L-lactate [extracellular space] ⇌ H+ [cytosol] + L-lactate [cytosol]. L-Lactate Reversible Transport via Proton Symport, encoded by WP_000109105.1 or WP_001099317.1 or BCERE0013_RS25000 or BCERE0013_RS02965 or BCERE0013_RS06110.
- ATP [cytosol] + H2O [cytosol] + Maltohexaose [extracellular space] → ADP [cytosol] + H+ [cytosol] + Maltohexaose [cytosol] + phosphate [cytosol]. maltohexaose transport via ABC system, encoded by BCERE0013_RS19260 or BCERE0013_RS19265 or BCERE0013_RS19240 or BCERE0013_RS19255.
- ATP [cytosol] + H2O [cytosol] + maltotriose [extracellular space] → ADP [cytosol] + H+ [cytosol] + maltotriose [cytosol] + phosphate [cytosol]. Maltotriose transport via ABC system (EC 3.6.3), encoded by BCERE0013_RS19255 and BCERE0013_RS19265 and BCERE0013_RS19260 and BCERE0013_RS19240.
- ATP [cytosol] + H2O [cytosol] + Maltose [extracellular space] → ADP [cytosol] + H+ [cytosol] + Maltose [cytosol] + phosphate [cytosol]. maltose transport via ABC system (EC 3.6.3.19), encoded by BCERE0013_RS19240 or BCERE0013_RS09440 or (BCERE0013_RS19265 and BCERE0013_RS19255 and BCERE0013_RS19260).
- Maltose [extracellular space] + Phosphoenolpyruvate [cytosol] → Maltose 6-phosphate [cytosol] + Pyruvate [cytosol]. maltose transport via PEP:Pyr PTS, encoded by BCERE0013_RS02110 and unknown gene and BCERE0013_RS02110 and BCERE0013_RS19460.
- 2 H+ [extracellular space] + L-malate [extracellular space] → 2 H+ [cytosol] + L-malate [cytosol]. Malate transport via proton symport (2 H), encoded by BCERE0013_RS16560.
- D-Mannose [extracellular space] + Phosphoenolpyruvate [cytosol] → D-Mannose 6-phosphate [cytosol] + Pyruvate [cytosol]. D-mannose transport via PEP:Pyr PTS, encoded by unknown genes and BCERE0013_RS19460 and unknown gene.
- methanol [extracellular space] ⇌ methanol [cytosol]. Methanol Diffusion, no gene assigned.
- ATP [cytosol] + H2O [cytosol] + L-methionyl-L-alanine [extracellular space] → ADP [cytosol] + H+ [cytosol] + L-methionyl-L-alanine [cytosol] + phosphate [cytosol]. L-methionyl-L-alanine transport via ABC system, encoded by (BCERE0013_RS01150 or BCERE0013_RS00860 or BCERE0013_RS05820) or (BCERE0013_RS05410 or BCERE0013_RS05810 or BCERE0013_RS11230 or BCERE0013_RS00870 or BCERE0013_RS01140 or BCERE0013_RS04040 or BCERE0013_RS10545) or (BCERE0013_RS03210 or BCERE0013_RS01145 or BCERE0013_RS05815 or BCERE0013_RS00865) or (BCERE0013_RS05800 or BCERE0013_RS03190 or BCERE0013_RS01125 or BCERE0013_RS05830 or BCERE0013_RS00835 or BCERE0013_RS09655 or BCERE0013_RS01130 or BCERE0013_RS16575 or BCERE0013_RS04285 or BCERE0013_RS16570 or BCERE0013_RS08725 or BCERE0013_RS00840 or BCERE0013_RS00855 or BCERE0013_RS12755).
- ATP [cytosol] + H2O [cytosol] + D-Methionine [extracellular space] → ADP [cytosol] + H+ [cytosol] + D-Methionine [cytosol] + phosphate [cytosol]. D-methionine transport via ABC system, encoded by (BCERE0013_RS00930 or BCERE0013_RS24040 or BCERE0013_RS01570) and (BCERE0013_RS24045 or BCERE0013_RS00920 or BCERE0013_RS01575 or WP_000721591.1 or WP_000722401.1 or BCERE0013_RS24050 or WP_000735091.1) and unknown gene.
- ATP [cytosol] + H2O [cytosol] + L-Methionine Sulfoxide [extracellular space] → ADP [cytosol] + H+ [cytosol] + L-Methionine Sulfoxide [cytosol] + phosphate [cytosol]. L-methionine S-oxide transport via ABC system, encoded by unknown gene and (BCERE0013_RS24040 or BCERE0013_RS01570 or BCERE0013_RS00930) and (BCERE0013_RS24045 or BCERE0013_RS00920 or BCERE0013_RS01575 or WP_000735091.1 or BCERE0013_RS24050 or WP_000722401.1 or WP_000721591.1).
- ATP [cytosol] + H2O [cytosol] + L-methionine-R-sulfoxide [extracellular space] → ADP [cytosol] + H+ [cytosol] + L-methionine-R-sulfoxide [cytosol] + phosphate [cytosol]. L-methionine R-oxide transport via ABC system, encoded by unknown gene and (BCERE0013_RS00930 or BCERE0013_RS01570 or BCERE0013_RS24040) and (BCERE0013_RS01575 or BCERE0013_RS00920 or WP_000722401.1 or WP_000721591.1 or WP_000735091.1 or BCERE0013_RS24050 or BCERE0013_RS24045).
- ATP [cytosol] + H2O [cytosol] + L-methionine [extracellular space] → ADP [cytosol] + H+ [cytosol] + L-methionine [cytosol] + phosphate [cytosol]. L-methionine transport via ABC system, encoded by 526975.3.2611_25.peg or 526975.3.2612_23.peg or 526975.3.2613_24.peg or 526975.3.3509_28.peg or 526975.3.3510_27.peg or 526975.3.3511_26.peg or 526975.3.5991_24.peg or 526975.3.5992_25.peg or 526975.3.5993_25.peg or 526975.3.631_23.peg or 526975.3.633_25.peg.
- H+ [extracellular space] + L-methionine [extracellular space] ⇌ H+ [cytosol] + L-methionine [cytosol]. L-methionine reversible transport via proton symport, encoded by 526975.3.2276.peg.
- Menaquinone 8 [cytosol] ⇌ Menaquinone 8 [extracellular space]. Menaquinone Secretion/ Uptake (Menaquinone 8), no gene assigned.
- D-Mannitol [extracellular space] + Phosphoenolpyruvate [cytosol] → D-Mannitol 1-phosphate [cytosol] + Pyruvate [cytosol]. mannitol transport via PEP:Pyr PTS, encoded by BCERE0013_RS19460 and unknown genes.
- H+ [extracellular space] + Mn2+ [extracellular space] → H+ [cytosol] + Mn2+ [cytosol]. manganese transport in via proton symport, no gene assigned.
- ATP [cytosol] + H2O [cytosol] + Molybdate [extracellular space] → ADP [cytosol] + H+ [cytosol] + Molybdate [cytosol] + phosphate [cytosol]. molybdate transport via ABC system (EC 3.6.3.29), encoded by BCERE0013_RS00795.
- ATP [cytosol] + H2O [cytosol] + 3-(n-Morpholino)Propanesulfonic Acid [extracellular space] → ADP [cytosol] + H+ [cytosol] + 3-(n-Morpholino)Propanesulfonic Acid [cytosol] + phosphate [cytosol]. MOPS transport via ABC system, encoded by BCERE0013_RS12585 and BCERE0013_RS12590 and BCERE0013_RS12595.
- Menaquinone 7 [cytosol] → Menaquinone 7 [extracellular space]. Menaquinone 7 secretion, no gene assigned.
- ATP [cytosol] + H2O [cytosol] + methanesulfonate [extracellular space] → ADP [cytosol] + H+ [cytosol] + methanesulfonate [cytosol] + phosphate [cytosol]. methanesulfonate transport via ABC system (periplasm), encoded by BCERE0013_RS12585 and BCERE0013_RS12590 and BCERE0013_RS12595.
- Nicotinate [extracellular space] → Nicotinate [cytosol]. Uptake of Nicotinic Acid, encoded by 526975.3.240.peg.
- H+ [extracellular space] + Sodium [cytosol] ⇌ H+ [cytosol] + Sodium [extracellular space]. Sodium Proton Antiporter (H:Na Is 1:1), encoded by (BCERE0013_RS27220 or BCERE0013_RS21875) or BCERE0013_RS04125 or (BCERE0013_RS03400 or BCERE0013_RS23015) or ((BCERE0013_RS03400 or BCERE0013_RS23015) and (WP_000253715.1 or WP_000843974.1 or BCERE0013_RS01780 or WP_000711544.1)).
- Ammonium [extracellular space] ⇌ Ammonium [cytosol]. Transport of Ammonium ion (EC 3.2.1.18), no gene assigned.
- NMN [extracellular space] → NMN [cytosol]. NMN permease, encoded by 526975.3.2591_8.peg.
- H+ [extracellular space] + Nitrate [extracellular space] → H+ [cytosol] + Nitrate [cytosol]. nitrate transport in via proton symport, encoded by BCERE0013_RS10200.
- Nitrite [cytosol] + Nitrate [extracellular space] → Nitrite [extracellular space] + Nitrate [cytosol]. nitrate transport in via nitrite antiport, encoded by 526975.3.3019_9.peg.
- O2 [extracellular space] → O2 [cytosol]. O2 transport in via diffusion, no gene assigned.
- H+ [extracellular space] + Orotate [extracellular space] → H+ [cytosol] + Orotate [cytosol]. Orotate Transporter, no gene assigned.
- oxalate(2-) [cytosol] → oxalate(2-) [extracellular space]. Oxalate secretion by diffusion, no gene assigned.
- ATP [cytosol] + H2O [cytosol] + Lead [cytosol] → ADP [cytosol] + H+ [cytosol] + Lead [extracellular space] + phosphate [cytosol]. Lead (Pb+2) ABC transporter, encoded by BCERE0013_RS02290.
- Pimelate [extracellular space] ⇌ Pimelate [cytosol]. pimelate transport via diffusion, reversible, no gene assigned.
- ATP [cytosol] + H2O [cytosol] + phosphate [extracellular space] → ADP [cytosol] + H+ [cytosol] + 2 phosphate [cytosol]. phosphate transport via ABC system (EC 3.6.3.27), encoded by BCERE0013_RS20570 and (BCERE0013_RS03490 or BCERE0013_RS20585) and (BCERE0013_RS20580 or BCERE0013_RS03495) and (BCERE0013_RS20575 or BCERE0013_RS03500).
- H+ [extracellular space] + phosphate [extracellular space] → H+ [cytosol] + phosphate [cytosol]. PIt6b irreversible, encoded by BCERE0013_RS07145.
- 3 Sodium [extracellular space] + phosphate [extracellular space] → 3 Sodium [cytosol] + phosphate [cytosol]. PIt7ir, encoded by BCERE0013_RS03960.
- Sodium [extracellular space] + (R)-Pantothenate [extracellular space] → Sodium [cytosol] + (R)-Pantothenate [cytosol]. Pantothenate sodium symporter, encoded by 526975.3.2069_1.peg or 526975.3.4469_1.peg or 526975.3.4517.peg.
- H+ [cytosol] + Diphosphate [cytosol] → H+ [extracellular space] + Diphosphate [extracellular space]. Diphosphate export via proton symport, encoded by BCERE0013_RS07145.
- L-proline [extracellular space] ⇌ L-proline [cytosol]. Transport of Proline via Pat4, encoded by BCERE0013_RS13920.
- H+ [extracellular space] + L-proline [extracellular space] → H+ [cytosol] + L-proline [cytosol]. L proline transport in via proton symport, encoded by BCERE0013_RS13920.
- Sodium [extracellular space] + L-proline [extracellular space] → Sodium [cytosol] + L-proline [cytosol]. Na+/Proline-L Symporter, encoded by BCERE0013_RS06060.
- ATP [cytosol] + H2O [cytosol] + Putrescine [extracellular space] → ADP [cytosol] + H+ [cytosol] + phosphate [cytosol] + Putrescine [cytosol]. Putrescine-ABC transport (EC 3.6.3.31), encoded by unknown gene and BCERE0013_RS06295 and unknown gene and BCERE0013_RS06300 and unknown gene and BCERE0013_RS06305 and BCERE0013_RS06310.
- H+ [extracellular space] + Riboflavin [extracellular space] ⇌ H+ [cytosol] + Riboflavin [cytosol]. riboflavin transport in via proton symport reversible, encoded by BCERE0013_RS07400.
- Phosphoenolpyruvate [cytosol] + Salicin [extracellular space] → Pyruvate [cytosol] + Salicin 6-phosphate [cytosol]. salicin transport via PEP:Pyr PTS, encoded by unknown genes and BCERE0013_RS19460 and unknown gene.
- Phosphoenolpyruvate [cytosol] + D-glucitol [extracellular space] → Pyruvate [cytosol] + D-Sorbitol 6-phosphate [cytosol]. D sorbitol transport via PEPPyr PTS, encoded by unknown genes and BCERE0013_RS19460 and unknown genes.
- H+ [extracellular space] + sulfate [extracellular space] ⇌ H+ [cytosol] + sulfate [cytosol]. sulfate transport in via proton symport, encoded by BCERE0013_RS03175 or BCERE0013_RS04520.
- ATP [cytosol] + H2O [cytosol] + Spermidine [extracellular space] → ADP [cytosol] + H+ [cytosol] + phosphate [cytosol] + Spermidine [cytosol]. spermidine transport via ABC system (EC 3.6.3.31), encoded by BCERE0013_RS06310 and BCERE0013_RS06305 and unknown gene and BCERE0013_RS06300 and unknown gene and BCERE0013_RS06295 and unknown gene.
- Phosphoenolpyruvate [cytosol] + Sucrose [extracellular space] → Pyruvate [cytosol] + Sucrose 6-phosphate [cytosol]. sucrose transport via PEP:Pyr PTS (EC 2.7.1.69), encoded by BCERE0013_RS03620 and BCERE0013_RS03620 and unknown gene and BCERE0013_RS19460.
- ATP [cytosol] + H2O [cytosol] + sulfoacetate [extracellular space] → ADP [cytosol] + H+ [cytosol] + phosphate [cytosol] + sulfoacetate [cytosol]. sulfoacetate transport via ABC system, encoded by BCERE0013_RS12585 and BCERE0013_RS12590 and BCERE0013_RS12595.
- ATP [cytosol] + H2O [cytosol] + Taurine [extracellular space] → ADP [cytosol] + H+ [cytosol] + phosphate [cytosol] + Taurine [cytosol]. taurine transport via ABC system (EC 3.6.3.36), encoded by BCERE0013_RS12595 and BCERE0013_RS12585 and BCERE0013_RS12590.
- H+ [extracellular space] + Thymidine [extracellular space] ⇌ H+ [cytosol] + Thymidine [cytosol]. Thymidine Transport in via Proton Symport Reversible, encoded by BCERE0013_RS24965.
- ATP [cytosol] + H2O [cytosol] + Thiamin [extracellular space] → ADP [cytosol] + H+ [cytosol] + phosphate [cytosol] + Thiamin [cytosol]. thiamine transport via ABC system, encoded by 526975.3.1535_23.peg or 526975.3.1536_24.peg or 526975.3.1537_25.peg or 526975.3.5839_25.peg or 526975.3.818_25.peg or 526975.3.819_23.peg or 526975.3.820_24.peg.
- H+ [extracellular space] + L-threonine [extracellular space] ⇌ H+ [cytosol] + L-threonine [cytosol]. L-threonine reversible transport via proton symport, no gene assigned.
- Phosphoenolpyruvate [cytosol] + Trehalose [extracellular space] → Pyruvate [cytosol] + alpha,alpha-Trehalose 6-phosphate [cytosol]. trehalose transport via PEP:Pyr PTS (EC 2.7.1.69), encoded by unknown gene and BCERE0013_RS03070 and BCERE0013_RS03070 and BCERE0013_RS19460.
- H+ [extracellular space] + uracil [extracellular space] → H+ [cytosol] + uracil [cytosol]. uracil transport in via proton symport, encoded by BCERE0013_RS17430.
- H+ [extracellular space] + Uridine [extracellular space] ⇌ H+ [cytosol] + Uridine [cytosol]. Uridine Transport in via Proton Symport Reversible, encoded by BCERE0013_RS24965.
- ATP [cytosol] + H2O [cytosol] + L-valine [extracellular space] → ADP [cytosol] + H+ [cytosol] + phosphate [cytosol] + L-valine [cytosol]. L-valine transport via ABC system, encoded by 526975.3.2815_26.peg or 526975.3.2816_23.peg or 526975.3.2817_24.peg or 526975.3.2818_25.peg or 526975.3.2819_22.peg.
- H+ [extracellular space] + L-valine [extracellular space] ⇌ H+ [cytosol] + L-valine [cytosol]. L-valine reversible transport via proton symport, encoded by BCERE0013_RS09325 or BCERE0013_RS04045 or BCERE0013_RS07085 or BCERE0013_RS21915 or BCERE0013_RS03355 or BCERE0013_RS09760.
- Sodium [extracellular space] + L-valine [extracellular space] → Sodium [cytosol] + L-valine [cytosol]. L-Valine Transport in via Sodium Symport, encoded by 526975.3.1396_27.peg or 526975.3.1397_28.peg or 526975.3.1575_27.peg or 526975.3.2283_27.peg or 526975.3.2836_27.peg or 526975.3.2926_27.peg or 526975.3.5563_27.peg.
- H+ [extracellular space] + Xanthine [extracellular space] → H+ [cytosol] + Xanthine [cytosol]. xanthine transport in via proton symport, encoded by 526975.3.2418.peg or 526975.3.264.peg.
- L-glutamate [extracellular space] + Sodium [extracellular space] → L-glutamate [cytosol] + Sodium [cytosol]. Major Facilitator (Mfs) Tcdb:2.A.18.6.3, encoded by BCERE0013_RS06815 or BCERE0013_RS25070.
- Chloride [extracellular space] ⇌ Chloride [cytosol]. Major Facilitator(MFS) TCDB:2.A.1.14.6, no gene assigned.
- H+ [extracellular space] + L-serine [extracellular space] → H+ [cytosol] + L-serine [cytosol]. Major Facilitator (Mfs) Tcdb:2.A.18.8.1, encoded by BCERE0013_RS15370.
- L-serine [extracellular space] ⇌ L-serine [cytosol]. Major Facilitator (Mfs) Tcdb:2.A.1.44.1, encoded by 526975.3.4172_11.peg.
- 7-Aminoclonazepam [extracellular space] ⇌ 7-Aminoclonazepam [cytosol]. 7-Aminoclonazepam transport, reversible, hypothetical reaction, no gene assigned.
- 7-Amino Nitrozepam [extracellular space] ⇌ 7-Amino Nitrozepam [cytosol]. 7-Amino Nitrozepam transport, reversible, hypothetical reaction, no gene assigned.
- Chloramphenicol [extracellular space] ⇌ Chloramphenicol [cytosol]. Chloramphenicol transport, reversible, hypothetical reaction, no gene assigned.
- Clonazepam [extracellular space] ⇌ Clonazepam [cytosol]. Clonazepam transport, reversible, hypothetical reaction, no gene assigned.
- Nitrosochloramphenicol [extracellular space] ⇌ Nitrosochloramphenicol [cytosol]. Nitrosochloramphenicol transport, reversible, hypothetical reaction, no gene assigned.
- Nitrazepam, Benzalin, Neozepam [extracellular space] ⇌ Nitrazepam, Benzalin, Neozepam [cytosol]. Nitrazepam transport, reversible, hypothetical reaction, no gene assigned.
- ATP [cytosol] + Cu2+ [extracellular space] + H2O [cytosol] → ADP [cytosol] + Cu2+ [cytosol] + H+ [cytosol] + phosphate [cytosol]. Copper transport via ABC system (EC 3.6.3.4), encoded by BCERE0013_RS02290.
- ATP [cytosol] + Cu2+ [cytosol] + H2O [cytosol] → ADP [cytosol] + Cu2+ [extracellular space] + H+ [cytosol] + phosphate [cytosol]. Copper export via ATPase (EC 3.6.3, 3.6.3.4), encoded by BCERE0013_RS02290.
- ATP [cytosol] + H2O [cytosol] + magnesium [extracellular space] → ADP [cytosol] + H+ [cytosol] + magnesium [cytosol] + phosphate [cytosol]. magnesium transport via ABC system (EC 3.6.3.2), no gene assigned.
- magnesium [cytosol] ⇌ magnesium [extracellular space]. magnesium transport in/out via permease (no H+), encoded by (WP_000932396.1 or WP_000388937.1 or WP_000964970.1) or (BCERE0013_RS09700 or WP_001998197.1 or BCERE0013_RS19660 or BCERE0013_RS14760).
- ATP [cytosol] + H2O [cytosol] + D-ribose [cytosol] → ADP [cytosol] + H+ [cytosol] + phosphate [cytosol] + D-ribose [extracellular space]. D-ribose transport out via ABC system, encoded by BCERE0013_RS03255 and (BCERE0013_RS03660 or BCERE0013_RS03245) and (BCERE0013_RS14600 or BCERE0013_RS03665 or BCERE0013_RS03250) and BCERE0013_RS03240.
- ATP [cytosol] + H2O [cytosol] + D-ribose [extracellular space] → ADP [cytosol] + H+ [cytosol] + phosphate [cytosol] + D-ribose [cytosol]. D-ribose transport via ABC system (EC 3.6.3.17), encoded by (BCERE0013_RS03245 or BCERE0013_RS03660) and BCERE0013_RS03255 and (BCERE0013_RS03665 or BCERE0013_RS14600 or BCERE0013_RS03250) and BCERE0013_RS03240.
- Succinate [cytosol] ⇌ Succinate [extracellular space]. Succinate transport via diffusion, no gene assigned.
- 2 H+ [extracellular space] + Succinate [extracellular space] → 2 H+ [cytosol] + Succinate [cytosol]. succinate transport via proton symport (2 H), encoded by BCERE0013_RS16560.

Subsystem: Transport, extracellular